E. coli iJR904 (bioasp/meneco-pp): Oxidative Phosphorylation
Organism: an organism or community that the file does not name
38 reactions.
The model file names no subsystems; reactions are grouped by the subsystem or pathway that their identifiers have in BiGG, VMH, KEGG or MetaCyc, so a group may be only a fragment of its pathway.

1. ATP synthase (four protons for one ATP) (periplasm), EC 3.6.3.14
   ADP C10H12N5O10P2 [cytosol] + 4 H+ [periplasm] + Phosphate [cytosol] <-> ATP C10H12N5O13P3 [cytosol] + 3 H+ [cytosol] + H2O [cytosol]

2. Carnitine-CoA Ligase
   ATP C10H12N5O13P3 + CoA + L-Carnitine -> ADP C10H12N5O10P2 + L-Carnitinyl-CoA + Phosphate  (cytosol)

3. Carnitine-CoA racemase, EC 5.1.1
   L-Carnitinyl-CoA <-> D-carnitinyl-CoA  (cytosol)

4. Crotonobetainyl-CoA: carnitine CoA transferase, EC 2.8.3.21
   L-Carnitine + Crotonobetainyl-CoA <-> Crotonobetaine + L-Carnitinyl-CoA  (cytosol)

5. Crotonobetaine-CoA Ligase
   ATP C10H12N5O13P3 + CoA + Crotonobetaine -> ADP C10H12N5O10P2 + Phosphate + Crotonobetainyl-CoA  (cytosol)

6. D-Carnitine-CoA Ligase
   ATP C10H12N5O13P3 + CoA + crn-D -> ADP C10H12N5O10P2 + Phosphate + D-carnitinyl-CoA  (cytosol)

7. Cytochrome oxidase bd (ubiquinol-8: 2 protons) (periplasm)
   2 H+ [cytosol] + 0.5 O2 [cytosol] + Ubiquinol-8 [cytosol] -> H2O [cytosol] + Ubiquinone-8 [cytosol] + 2 H+ [periplasm]

8. Formate dehydrogenase (quinone-8) (periplasm)
   Formate [periplasm] + 2 H+ [cytosol] + Ubiquinone-8 [cytosol] -> CO2 [cytosol] + Ubiquinol-8 [cytosol] + H+ [periplasm]

9. Glycerol-3-phosphate dehydrogenase (ubiquinone-8)
   Glycerol 3-phosphate + Ubiquinone-8 -> Dihydroxyacetone phosphate + Ubiquinol-8  (cytosol)

10. L-Lactate dehydrogenase (ubiquinone), EC 1.1.2.3
   lac-L + Ubiquinone-8 -> Pyruvate + Ubiquinol-8  (cytosol)

11. Pyruvate oxidase
   H2O + Pyruvate + Ubiquinone-8 -> CO2 + Acetate + Ubiquinol-8  (cytosol)

12. NADH dehydrogenase (ubiquinone-8 & 3 protons) (periplasm), EC 1.6.5.3
   4 H+ [cytosol] + NADH [cytosol] + Ubiquinone-8 [cytosol] -> NAD+ [cytosol] + Ubiquinol-8 [cytosol] + 3 H+ [periplasm]

13. NADH dehydrogenase (ubiquinone-8 )
   H+ + NADH + Ubiquinone-8 -> NAD+ + Ubiquinol-8  (cytosol)

14. NAD transhydrogenase, EC 1.6.1.1, 1.6.1.2, 1.6.1.3
   NAD+ + NADPH -> NADP+ + NADH  (cytosol)

15. Nitrate reductase (Ubiquinol-8) (periplasm)
   2 H+ [cytosol] + Nitrate [cytosol] + Ubiquinol-8 [cytosol] -> Nitrite [cytosol] + H2O [cytosol] + Ubiquinone-8 [cytosol] + 2 H+ [periplasm]

16. Nitrite Reductase (NADH), EC 1.7.1.15, 1.7.1.4
   5 H+ + 3 NADH + Nitrite -> 2 H2O + Ammonium + 3 NAD+  (cytosol)

17. Quinol monooxygenase (Ubiquinol-8)
   2 O2 + Ubiquinol-8 -> 2 H+ + 2 Superoxide anion + Ubiquinone-8  (cytosol)

18. Succinate dehydrogenase (irreversible)
   Ubiquinone-8 + Succinate -> Fumarate + Ubiquinol-8  (cytosol)

19. NAD(P) transhydrogenase (periplasm), EC 1.6.1.1
   2 H+ [periplasm] + NADH [cytosol] + NADP+ [cytosol] -> 2 H+ [cytosol] + NADPH [cytosol] + NAD+ [cytosol]

20. Thioredoxin reductase (NADPH), EC 1.6.4.5, 1.8.1.9
   H+ + NADPH + Oxidized thioredoxin -> NADP+ + Reduced thioredoxin  (cytosol)

21. Cytochrome oxidase bd (menaquinol-8: 2 protons) (periplasm)
   2 H+ [cytosol] + Menaquinol 8 [cytosol] + 0.5 O2 [cytosol] -> Menaquinone 8 [cytosol] + H2O [cytosol] + 2 H+ [periplasm]

22. Formate Dehydrogenase (menaquinone-8) (periplasm)
   Formate [periplasm] + 2 H+ [cytosol] + Menaquinone 8 [cytosol] -> CO2 [cytosol] + Menaquinol 8 [cytosol] + H+ [periplasm]

23. Dimethyl sulfoxide reductase (Menaquinol 8) (periplasm)
   Dimethyl sulfoxide [periplasm] + Menaquinol 8 [cytosol] -> Dimethyl sulfide [periplasm] + Menaquinone 8 [cytosol] + H2O [periplasm]

24. Glycerol-3-phosphate dehydrogenase (menaquinone-8)
   Glycerol 3-phosphate + Menaquinone 8 -> Menaquinol 8 + Dihydroxyacetone phosphate  (cytosol)

25. Nitrate reductase (Menaquinol-8) (periplasm)
   2 H+ [cytosol] + Menaquinol 8 [cytosol] + Nitrate [cytosol] -> Nitrite [cytosol] + Menaquinone 8 [cytosol] + H2O [cytosol] + 2 H+ [periplasm]

26. Hydrogenase (menaquinone8: 2 protons) (periplasm)
   Hydrogen [cytosol] + 2 H+ [cytosol] + Menaquinone 8 [cytosol] -> Menaquinol 8 [cytosol] + 2 H+ [periplasm]

27. Quinol monooxygenase (menaquinol 8)
   Menaquinol 8 + 2 O2 -> 2 H+ + Menaquinone 8 + 2 Superoxide anion  (cytosol)

28. L-Lactate dehydrogenase (menaquinone), EC 1.1.2.3
   lac-L + Menaquinone 8 -> Pyruvate + Menaquinol 8  (cytosol)

29. Trimethylamine N-oxide reductase (menaquinol 8) (periplasm)
   H+ [periplasm] + Menaquinol 8 [cytosol] + Trimethylamine N-oxide [periplasm] -> Menaquinone 8 [cytosol] + Trimethylamine [periplasm] + H2O [periplasm]

30. NADH dehydrogenase (menaquinone-8 & 0 protons)
   H+ + Menaquinone 8 + NADH -> Menaquinol 8 + NAD+  (cytosol)

31. NADH dehydrogenase (menaquinone-8 & 3 protons) (periplasm), EC 1.6.5.3
   4 H+ [cytosol] + Menaquinone 8 [cytosol] + NADH [cytosol] -> Menaquinol 8 [cytosol] + NAD+ [cytosol] + 3 H+ [periplasm]

32. NADPH Quinone Reductase (Menaquinone-8)
   H+ + Menaquinone 8 + NADPH -> NADP+ + Menaquinol 8  (cytosol)

33. Dimethyl sulfoxide reductase (Demethylmenaquinol 8)
   2-Demethylmenaquinol 8 + Dimethyl sulfoxide -> Dimethyl sulfide + H2O + 2-Demethylmenaquinone 8  (cytosol)

34. Glycerol-3-phosphate dehydrogenase (demethylmenaquinone-8), EC 1.1.99.5
   2-Demethylmenaquinone 8 + Glycerol 3-phosphate -> 2-Demethylmenaquinol 8 + Dihydroxyacetone phosphate  (cytosol)

35. Trimethylamine N-oxide reductase (demethylmenaquinol 8)
   2-Demethylmenaquinol 8 + H+ + Trimethylamine N-oxide -> H2O + Trimethylamine + 2-Demethylmenaquinone 8  (cytosol)

36. NADH dehydrogenase (demethylmenaquinone-8 & 3 protons) (periplasm), EC 1.6.5.3
   2-Demethylmenaquinone 8 [cytosol] + 4 H+ [cytosol] + NADH [cytosol] -> 2-Demethylmenaquinol 8 [cytosol] + NAD+ [cytosol] + 3 H+ [periplasm]

37. NADH dehydrogenase (demethylmenaquinone-8 & 0 protons)
   2-Demethylmenaquinone 8 + H+ + NADH -> 2-Demethylmenaquinol 8 + NAD+  (cytosol)

38. NADPH Quinone Reductase (2-Demethylmenaquinone-8)
   2-Demethylmenaquinone 8 + H+ + NADPH -> 2-Demethylmenaquinol 8 + NADP+  (cytosol)